One subsystem of B_wexlerae (DriesClose/Validation-PaRMMoSaHN), a genome-scale metabolic model of an organism or community that the file does not name: 3 reactions and 2 genes.

- L-Serine => Pyruvate + NH3 in the cytosol. L-serine ammonia-lyase (EC 4.3.1.17, 4.2.1.13), encoded by KMAKEL_13710 and KMAKEL_13715.
- L-Serine <=> H2O + Dehydroalanine in the cytosol. L-Serine hydro-lyase (deaminating) (EC 4.3.1.17, 4.2.1.13), encoded by KMAKEL_13710 and KMAKEL_13715.
- H2O + Dehydroalanine => Pyruvate + NH3 in the cytosol. 2-Aminoacrylate aminohydrolase (EC 4.3.1.17, 4.2.1.13), encoded by KMAKEL_13710 and KMAKEL_13715.

Subsystem: L-serine degradation